Reactions with no subsystem in an organism or community that the file does not name
Subsystem of ModelinRefCondition_db4p (SystemsBioinformatics/cbmpy), a genome-scale metabolic model of an organism or community that the file does not name. It holds 47 reactions.

1. BiomassLipid
   0.13211 Digalactosyl-diacylglycerol(n-C16) + 0.009757 Digalactosyl-diacylglycerol(n-C16_1) + 0.00226 Digalactosyl-diacylglycerol(n-C18_0) + 0.002953 Digalactosyl-diacylglycerol(n-C18_1) + 0.002953 Digalactosyl-diacylglycerol(n-C18_1) + 0.033727 Digalactosyl-diacylglycerol(n-C18_2) + 0.073361 Digalactosyl-diacylglycerol(n-C18_3) + 0.000963 Digalactosyl-diacylglycerol(n-C18_3) + 0.00398 Digalactosyl-diacylglycerol(n-C18_4) + 0.192938 1,2-Diacyl-3-beta-D-galactosyl-sn-glycerol (n-C16) + 0.01123 1,2-Diacyl-3-beta-D-galactosyl-sn-glycerol (n-C16_1) + 0.000497 1,2-Diacyl-3-beta-D-galactosyl-sn-glycerol (n-C18_0) + 0.004602 1,2-Diacyl-3-beta-D-galactosyl-sn-glycerol (n-C18_1) + 0.004602 1,2-Diacyl-3-beta-D-galactosyl-sn-glycerol (n-C18_1) + 0.061434 1,2-Diacyl-3-beta-D-galactosyl-sn-glycerol (n-C18_2) + 0.091587 1,2-Diacyl-3-beta-D-galactosyl-sn-glycerol (n-C18_3) + 0.00046 1,2-Diacyl-3-beta-D-galactosyl-sn-glycerol (n-C18_3) + 0.002761 1,2-Diacyl-3-beta-D-galactosyl-sn-glycerol (n-C18_4) + 0.05087 Phosphatidylglycerol (dihexadecanoyl, n-C16_0) + 0.000867 Phosphatidylglycerol (dihexadec-9-enoyl, n-C16_1) + 0.001744 Phosphatidylglycerol (dioctadecanoyl, n-C18_0) + 0.003246 Phosphatidylglycerol (dioctadec-9-enoyl, n-C18_1) + 0.003246 Phosphatidylglycerol (dioctadec-enoyl, n-C18_1) + 0.032967 Phosphatidylglycerol (dioctadec-9-12-dienoyl, n-C18_2) + 6e-06 Phosphatidylglycerol (dioctadec-6-9-12-trienoyl, n-C18_3) + 0.008236 Phosphatidylglycerol (dioctadec-9-12-15-trienoyl, n-C18_3) + 6e-06 Phosphatidylglycerol (dioctadec-6-9-12-15-tetraenoyl, n-C18_4) + 0.151958 Sulfoquinovosyldiacylglycerol (n-C16_0) + 0.017555 Sulfoquinovosyldiacylglycerol (n-C16_1) + 0.003336 Sulfoquinovosyldiacylglycerol (n-C18_0) + 0.01952 Sulfoquinovosyldiacylglycerol (n-C18_1) + 0.01952 Sulfoquinovosyldiacylglycerol (n-C18_1) + 0.051887 Sulfoquinovosyldiacylglycerol (n-C18_2) + 0.001606 Sulfoquinovosyldiacylglycerol (n-C18_3) + 0.002224 Sulfoquinovosyldiacylglycerol (n-C18_3) + 6e-06 Sulfoquinovosyldiacylglycerol (n-C18_4) -> Biomass Lipid  (cytosol)

2. BiomassMixo
   4.60008 Biomass Protein [cytosol] + 0.100827 Biomass DNA [cytosol] + 0.530238 Biomass RNA [cytosol] + 0.025228 Biomass Peptidoglycan [periplasm] + 0.025228 Biomass LPS [cytosol] + 0.157195 Biomass Lipid [cytosol] + 0.0684302 Biomass Soluble Pool [cytosol] + 0.232742 Biomass Ion [cytosol] + 0.0109472 Biomass Pigment [cytosol] + 16.8801 ATP [cytosol] + 12.28 H2O [cytosol] -> 16.8801 ADP [cytosol] + 16.8801 H+ [cytosol] + 16.8725 Phosphate [cytosol]

3. BiomassHetero
   4.60008 Biomass Protein [cytosol] + 0.100827 Biomass DNA [cytosol] + 0.530238 Biomass RNA [cytosol] + 0.025228 Biomass Peptidoglycan [periplasm] + 0.025228 Biomass LPS [cytosol] + 0.157195 Biomass Lipid [cytosol] + 0.0684302 Biomass Soluble Pool [cytosol] + 0.232742 Biomass Ion [cytosol] + 0.0109472 Biomass Pigment [cytosol] + 17.7001 ATP [cytosol] + 13.1 H2O [cytosol] -> 17.7001 ADP [cytosol] + 17.7001 H+ [cytosol] + 17.6925 Phosphate [cytosol]

4. BiomassAuto
   4.60008 Biomass Protein [cytosol] + 0.100827 Biomass DNA [cytosol] + 0.530238 Biomass RNA [cytosol] + 0.025228 Biomass Peptidoglycan [periplasm] + 0.025228 Biomass LPS [cytosol] + 0.157195 Biomass Lipid [cytosol] + 0.0684302 Biomass Soluble Pool [cytosol] + 0.232742 Biomass Ion [cytosol] + 0.0109472 Biomass Pigment [cytosol] + 0.21031 Biomass Glycogen [cytosol] + 31.8401 ATP [cytosol] + 27.24 H2O [cytosol] -> 31.8401 ADP [cytosol] + 31.8401 H+ [cytosol] + 31.8325 Phosphate [cytosol]

5. BiomassGlycogen
   Glycogen -> Biomass Glycogen  (cytosol)

6. DNA (cytosine-5-)-methyltransferase (DNAMT_syn)
   S-Adenosyl-L-methionine + DNA -> H+ + S-Adenosyl-L-homocysteine + DNA 5-methylcytosine  (cytosol)

7. hydroxypyruvate reductase (NADH) (HPYRR2_syn)
   H+ + NADH + Hydroxypyruvate -> NAD+ + (R)-Glycerate  (cytosol)

8. aldehyde dehydrogenase (acetaldehyde, NAD) (ALDD2xr)
   NAD+ + H2O + Acetaldehyde <-> 2 H+ + NADH + Acetate  (cytosol)

9. ornithine transacetylase reversible (ORNTACr)
   L-Glutamate + N2-Acetyl-L-ornithine <-> N-Acetyl-L-glutamate + Ornithine  (cytosol)

10. MNXR6118
   dTDPglucose <-> dTDPgalactose  (cytosol)

11. MNXR33817
   CTP + D-Glucose 1-phosphate + H+ -> CDPglucose + Diphosphate  (cytosol)

12. acetohydroxy acid isomeroreductase (KARA1i)
   H+ + NADPH + (S)-2-Acetolactate -> NADP+ + (R)-2,3-Dihydroxy-3-methylbutanoate  (cytosol)

13. acetyl-CoA carboxylase, reversible reaction (ACCOACr)
   ATP + Acetyl-CoA + Bicarbonate <-> ADP + H+ + Malonyl-CoA + Phosphate  (cytosol)

14. BiomassSolubleP
   0.309673 Chlorophyll a + 0.0032588 5-Methyltetrahydrofolate + 0.000782257 Undecaprenyl diphosphate + 0.0985574 Spermidine + 0.0240303 Phylloquinone + 0.00143602 Succinyl-CoA + 0.00326318 5,10-Methylenetetrahydrofolate + 0.0032588 Reduced glutathione + 0.0032588 Heme O + 0.0032588 Heme A + 0.00326362 Protoheme + 0.00326318 FAD + 0.0032588 S-Adenosyl-L-methionine + 0.000652738 NADH + 0.0261098 NAD+ + 0.0048955 NADPH + 0.00163188 NADP+ + 0.00407715 Acetyl-CoA + 0.000456918 Malonyl-CoA + 0.00244775 CoA + 0.00326362 Riboflavin + 0.0032588 Adenosylcobalamin + 0.486189 Putrescine + 0.0032588 10-Formyltetrahydrofolate + 0.00326362 5,6,7,8-Tetrahydrofolate + 0.0032588 chorismate -> Biomass Soluble Pool  (cytosol)

15. B-ketotiolase (BKTIO_syn)
   2 Acetyl-CoA -> Acetoacetyl-CoA + CoA  (cytosol)

16. thiamine-phosphate kinase (TMPKr)
   ATP + Thiamin monophosphate <-> ADP + Thiamine diphosphate  (cytosol)

17. MNXR7081
   5-Guanidino-2-oxopentanoate -> 4-Guanidinobutanal + CO2  (cytosol)

18. 1-(5-phosphoribosyl)-5-[(5-phosphoribosylamino)methylideneamino)imidazole-4-carboxamide isomerase (irreversible) (PRMICIi)
   1-(5-Phosphoribosyl)-5-[(5-phosphoribosylamino)methylideneamino]imidazole-4-carboxamide -> 5-[(5-phospho-1-deoxyribulos-1-ylamino)methylideneamino]-1-(5-phosphoribosyl)imidazole-4-carboxamide  (cytosol)

19. ferredoxin_thioredoxin reductase (FTR), EC 1.8.7.2
   2 H+ + 2 Reduced ferredoxin + Oxidized thioredoxin -> 2 Oxidized ferredoxin + Reduced thioredoxin  (cytosol)

20. 23BDD
   R-Acetoin + NADPH + H+ <-> NADP+ + butane-2,3-diol  (cytosol)

21. ketol-acid reductoisomerase (2-Aceto-2-hydroxybutanoate) (KARA2i)
   H+ + NADPH + (S)-2-Aceto-2-hydroxybutanoate -> NADP+ + (R)-2,3-Dihydroxy-3-methylpentanoate  (cytosol)

22. MNXR15637
   5,10-Methenyltetrahydrofolate + N1-(5-Phospho-D-ribosyl)glycinamide + H2O -> 2 H+ + 5,6,7,8-Tetrahydrofolate + N2-Formyl-N1-(5-phospho-D-ribosyl)glycinamide  (cytosol)

23. MNXR33992
   H2O + L-Glutamate + H+ + 2,3,4,5-Tetrahydrodipicolinate -> LL-2,6-Diaminoheptanedioate + 2-Oxoglutarate  (cytosol)

24. ACONT1
   Citrate <-> H2O + cis-Aconitate  (cytosol)

25. ACONT2
   cis-Aconitate + H2O <-> Isocitrate  (cytosol)

26. shikimate dehydrogenase (SHK3D)
   H+ + NADPH + 3-Dehydroshikimate -> NADP+ + Shikimate  (cytosol)

27. Glycolate oxidase (nadh) (GLYCTO_syn)
   NAD+ + Glycolate -> H+ + NADH + Glyoxylate  (cytosol)

28. serine-glyoxilate aminotransferase(2) (SPT_syn2)
   L-Alanine + Glyoxylate <-> Pyruvate + Glycine  (cytosol)

29. BiomassProtein
   0.0849442 L-Alanine + 0.050423 L-Arginine + 0.0405602 L-Asparagine + 0.050323 L-Aspartate + 0.00996374 L-Cysteine + 0.0556556 L-Glutamine + 0.0605881 L-Glutamate + 0.0738726 Glycine + 0.018619 L-Histidine + 0.0628011 L-Isoleucine + 0.114131 L-Leucine + 0.0418688 L-Lysine + 0.0196255 L-Methionine + 0.040158 L-Phenylalanine + 0.0513274 L-Proline + 0.0580707 L-Serine + 0.0549512 L-Threonine + 0.0154991 L-Tryptophan + 0.0291865 L-Tyrosine + 0.0674315 L-Valine + 4.32 ATP + 4.32 H2O -> 4.32 ADP + 4.32 Phosphate + 4.32 H+ + Biomass Protein  (cytosol)

30. L-alanine dehydrogenase (ALAD_syn)
   H+ + NADH + Pyruvate + Ammonium -> NAD+ + H2O + L-Alanine  (cytosol)

31. Acetyl-CoA ACP transacylase (ACOATA_syn)
   acyl carrier protein + Acetyl-CoA <-> CoA + Acetyl-ACP  (cytosol)

32. Glucose-6-phosphate isomerase (2) (PGI2)
   D-Glucose 6-phosphate <-> D-Fructose 6-phosphate  (cytosol)

33. protochlorophyllide oxidoreductase (POR)
   H+ + NADPH + Protochlorophyllide -> NADP+ + Chlorophyllide a  (cytosol)

34. BiomassIon
   0.726986 potassium + 0.0488094 Ammonium + 0.0325395 magnesium + 0.0193863 Calcium + 0.0292857 Fe2+ + 0.0292857 Fe3+ + 0.0129242 Cu2+ + 0.0130144 Mn2+ + 0.0130157 Molybdate + 0.0130157 Co2+ + 0.0129242 Zinc + 0.0162712 Sulfate + 0.0162712 Phosphate + 0.0162712 Sodium -> Biomass Ion  (cytosol)

35. dihydoorotic acid dehydrogenase (DHORD)
   O2 + (S)-Dihydroorotate <-> Hydrogen peroxide + Orotate  (cytosol)

36. threonine-phosphate synthase (THRPS)
   ATP + L-Threonine -> ADP + H+ + L-Threonine O-3-phosphate  (cytosol)

37. 3-phosphoshikimate 1-carboxyvinyltransferase, irreversible (PSCVTi)
   Phosphoenolpyruvate + Shikimate 5-phosphate -> Phosphate + 5-O-(1-Carboxyvinyl)-3-phosphoshikimate  (cytosol)

38. BiomassDNA
   0.260952 dATP + 0.23825 dCTP + 0.238944 dGTP + 0.261854 dTTP + 3.36 ATP + 3.36 H2O -> 3.36 ADP + 3.36 Phosphate + 3.36 H+ + Diphosphate + Biomass DNA  (cytosol)

39. L-Arginine deiminase (ARGD)
   H2O + L-Arginine -> Ammonium + L-Citrulline  (cytosol)

40. BiomassRNA
   2.66686 ATP + 0.259035 UTP + 0.234046 CTP + 0.250058 GTP + 2.41 H2O -> 2.41 ADP + 2.41 Phosphate + 2.41 H+ + Diphosphate + Biomass RNA  (cytosol)

41. O-Acetyl-L-homoserine acetate-lyase (adding methanethiol) (METACH)
   Hydrogen sulfide + O Acetyl L homoserine -> H+ + Acetate + L-Homocysteine  (cytosol)

42. BiomassLPS
   Lipid A Disaccharide -> Biomass LPS  (cytosol)

43. 3-hydroxyisobutyrate dehydrogenase (HIBD_syn)
   NAD+ + 3-Hydroxy-2-methylpropanoate -> H+ + NADH + (S)-Methylmalonate semialdehyde  (cytosol)

44. BiomassPigment
   0.147453 gamma-Carotene + 0.31261 beta-Carotene + 0.265419 Zeaxanthin + 0.230031 Echinenone + 0.00132253 gamma-Tocopherol + 0.0240463 alpha-Tocopherol + 0.0204399 delta-Tocopherol + 0.00132253 beta-Tocopherol -> Biomass Pigment  (cytosol)

45. deoxyadenylate kinase (ADK_syn)
   ATP + dAMP <-> ADP + dADP  (cytosol)

46. glyceraldehyde-3-phosphate dehydrogenase (GAPDi)
   NAD+ + Phosphate + Glyceraldehyde 3-phosphate -> H+ + NADH + 3-Phospho-D-glyceroyl phosphate  (cytosol)

47. dethiobiotin synthase (DBTSr)
   ATP + CO2 + 7,8-Diaminononanoate <-> ADP + 3 H+ + Phosphate + Dethiobiotin  (cytosol)